AGORA2 Escherichia coli O157 H7 str 1125: Others
Organism: Escherichia coli O157 H7 str 1125
4 reactions and 4 genes.

1. Carnityl-CoA dehydratse, EC 4.2.1.149
   L-Carnitinyl-CoA ⇌ crotonobetainyl-CoA + H2O  (cytosol)
   Genes: ECF_RS19970

2. 2,3-dihydroxybenzoate adenylate synthase, EC 2.7.7.58
   2,3-Dihydroxybenzoate + ATP + H+ → (2,3-Dihydroxybenzoyl)adenylate + Diphosphate  (cytosol)
   Genes: ECF_RS21890

3. NADPH protein-disulfide oxidoreductase
   NADP+ + Protein dithiol ⇌ H+ + NADPH + Protein disulfide  (cytosol)
   Genes: ECF_RS11690

4. Peptide-methionine thioredoxin-disulfide S-oxidoreductase
   H2O + Peptide-L-methionine + Oxidized thioredoxin ⇌ Peptide-L-methionine (R)-S-oxide + Reduced thioredoxin  (cytosol)
   Genes: ECF_RS15525

Genes: ECF_RS19970, ECF_RS21890, ECF_RS11690, ECF_RS15525